Biotin biosynthesis in Francisella tularensis subsp. novicida U112
Subsystem of Francisella_tularensis_subsp._novicida_U112_SEED_model (yw595/SEED), a genome-scale metabolic model of Francisella tularensis subsp. novicida U112. It holds 4 reactions and 4 genes.

reaction | equation | compartment | EC | gene rule | PMID
rxn02297: 6-Carboxyhexanoyl-CoA:L-alanine C-carboxyhexanoyltransferase | L-Alanine + H+ + Pimeloyl-CoA -> CoA + CO2 + 8-Amino-7-oxononanoate | cytosol | 2.3.1.47 | peg.807 | -
rxn02312: S-Adenosyl-L-methionine:8-amino-7-oxononanoate aminotransferase | S-Adenosyl-L-methionine + 8-Amino-7-oxononanoate <-> 7-8-Diaminononanoate + S-Adenosyl-4-methylthio-2-oxobutanoate | cytosol | 2.6.1.62 | peg.809 | -
rxn02277: 7,8-Diaminononanoate:carbon-dioxide cyclo-ligase | ATP + CO2 + 7-8-Diaminononanoate -> ADP + Phosphate + 3 H+ + Dethiobiotin | cytosol | 6.3.3.3 | peg.805 | -
rxn00792: Biotin:CoA ligase (AMP-forming) | PPi + Biotinyl-5-AMP -> ATP + H+ + BIOT | cytosol | 6.2.1.11 | peg.804 | -